One subsystem of KBase model GCF_000022605.2, a genome-scale metabolic model of Blattabacterium sp. (Blattella germanica) str. Bge: 32 reactions and 4 genes.
The model file names no subsystems; reactions are grouped by the subsystem or pathway that their identifiers have in BiGG, VMH, KEGG or MetaCyc, so a group may be only a fragment of its pathway.

1. 1-tetradecanoyl-sn-glycerol 3-phosphate O-acyltransferase (n-C14:0), EC 2.3.1.51
   H+ + Myristoyl-ACP + 1-tetradecanoyl-sn-glycerol 3-phosphate -> ACP + 1,2-ditetradecanoyl-sn-glycerol 3-phosphate  (cytosol)
   Genes: BLBBGE_RS02510

2. CDP-diacylglycerol synthetase (n-C14:0), EC 2.7.7.41
   CTP + 1,2-ditetradecanoyl-sn-glycerol 3-phosphate <-> PPi + H+ + CDP-1,2-ditetradecanoylglycerol  (cytosol)
   Genes: BLBBGE_RS01095

3. Phosphatidylserine syntase (n-C14:0), EC 2.7.8.8
   L-Serine + CDP-1,2-ditetradecanoylglycerol -> CMP + 2 H+ + phosphatidylserine ditetradecanoyl  (cytosol)
   Genes: BLBBGE_RS02615

4. Phosphatidylserine decarboxylase (n-C14:0), EC 4.1.1.65
   2 H+ + phosphatidylserine ditetradecanoyl <-> CO2 + phosphatidylethanolamine ditetradecanoyl  (cytosol)
   Genes: BLBBGE_RS01100

5. 1-tetradecanoyl-sn-glycerol 3-phosphate O-acyltransferase (n-C12:0), EC 2.3.1.51
   H+ + Dodecanoyl-ACP + 1-dodecanoyl-sn-glycerol 3-phosphate -> ACP + 1,2-didodecanoyl-sn-glycerol 3-phosphate  (cytosol)
   Genes: BLBBGE_RS02510

6. CDP-diacylglycerol synthetase (n-C12:0), EC 2.7.7.41
   CTP + 1,2-didodecanoyl-sn-glycerol 3-phosphate <-> PPi + H+ + CDP-1,2-didodecanoylglycerol  (cytosol)
   Genes: BLBBGE_RS01095

7. Phosphatidylserine syntase (n-C12:0), EC 2.7.8.8
   L-Serine + CDP-1,2-didodecanoylglycerol -> CMP + 2 H+ + phosphatidylserine didodecanoyl  (cytosol)
   Genes: BLBBGE_RS02615

8. Phosphatidylserine decarboxylase (n-C12:0), EC 4.1.1.65
   2 H+ + phosphatidylserine didodecanoyl <-> CO2 + phosphatidylethanolamine didodecanoyl  (cytosol)
   Genes: BLBBGE_RS01100

9. 1-hexadecanoyl-sn-glycerol 3-phosphate O-acyltransferase (n-C16:0), EC 2.3.1.51
   H+ + Palmitoyl-ACP + 1-hexadecanoyl-sn-glycerol 3-phosphate -> ACP + 1,2-dihexadecanoyl-sn-glycerol 3-phosphate  (cytosol)
   Genes: BLBBGE_RS02510

10. CDP-diacylglycerol synthetase (n-C16:0), EC 2.7.7.41
   CTP + 1,2-dihexadecanoyl-sn-glycerol 3-phosphate <-> PPi + H+ + CDP-1,2-dihexadecanoylglycerol  (cytosol)
   Genes: BLBBGE_RS01095

11. Phosphatidylserine syntase (n-C16:0), EC 2.7.8.8
   L-Serine + CDP-1,2-dihexadecanoylglycerol -> CMP + 2 H+ + phosphatidylserine dihexadecanoyl  (cytosol)
   Genes: BLBBGE_RS02615

12. Phosphatidylserine decarboxylase (n-C16:0), EC 4.1.1.65
   2 H+ + phosphatidylserine dihexadecanoyl <-> CO2 + phosphatidylethanolamine dihexadecanoyl  (cytosol)
   Genes: BLBBGE_RS01100

13. 1-tetradec-7-enoyl-sn-glycerol 3-phosphate O-acyltransferase (n-C14:1), EC 2.3.1.51
   H+ + Tetradecenoyl-ACP + 1-tetradec-7-enoyl-sn-glycerol 3-phosphate -> ACP + 1,2-ditetradec-7-enoyl-sn-glycerol 3-phosphate  (cytosol)
   Genes: BLBBGE_RS02510

14. CDP-diacylglycerol synthetase (n-C14:1), EC 2.7.7.41
   CTP + 1,2-ditetradec-7-enoyl-sn-glycerol 3-phosphate <-> PPi + H+ + CDP-1,2-ditetradec-7-enoylglycerol  (cytosol)
   Genes: BLBBGE_RS01095

15. Phosphatidylserine syntase (n-C14:1), EC 2.7.8.8
   L-Serine + CDP-1,2-ditetradec-7-enoylglycerol -> CMP + 2 H+ + phosphatidylserine ditetradec-7-enoyl  (cytosol)
   Genes: BLBBGE_RS02615

16. Phosphatidylserine decarboxylase (n-C14:1), EC 4.1.1.65
   2 H+ + phosphatidylserine ditetradec-7-enoyl <-> CO2 + phosphatidylethanolamine ditetradec-7-enoyl  (cytosol)
   Genes: BLBBGE_RS01100

17. 1-octadec-7-enoyl-sn-glycerol 3-phosphate O-acyltransferase (n-C18:1), EC 2.3.1.51
   H+ + Octadecenoyl-ACP + 1-octadec-11-enoyl-sn-glycerol 3-phosphate -> ACP + 1,2-dioctadec-11-enoyl-sn-glycerol 3-phosphate  (cytosol)
   Genes: BLBBGE_RS02510

18. CDP-diacylglycerol synthetase (n-C18:1), EC 2.7.7.41
   CTP + 1,2-dioctadec-11-enoyl-sn-glycerol 3-phosphate <-> PPi + H+ + CDP-1,2-dioctadec-11-enoylglycerol  (cytosol)
   Genes: BLBBGE_RS01095

19. Phosphatidylserine syntase (n-C18:1), EC 2.7.8.8
   L-Serine + CDP-1,2-dioctadec-11-enoylglycerol -> CMP + 2 H+ + phosphatidylserine dioctadec-11-enoyl  (cytosol)
   Genes: BLBBGE_RS02615

20. Phosphatidylserine decarboxylase (n-C18:1), EC 4.1.1.65
   2 H+ + phosphatidylserine dioctadec-11-enoyl <-> CO2 + phosphatidylethanolamine dioctadec-11-enoyl  (cytosol)
   Genes: BLBBGE_RS01100

21. 1-hexadec-7-enoyl-sn-glycerol 3-phosphate O-acyltransferase (n-C16:1), EC 2.3.1.51
   H+ + Hexadecenoyl-ACP + 1-hexadec-9-enoyl-sn-glycerol 3-phosphate -> ACP + 1,2-dihexadec-9-enoyl-sn-glycerol 3-phosphate  (cytosol)
   Genes: BLBBGE_RS02510

22. CDP-diacylglycerol synthetase (n-C16:1), EC 2.7.7.41
   CTP + 1,2-dihexadec-9-enoyl-sn-glycerol 3-phosphate <-> PPi + H+ + CDP-1,2-dihexadec-9-enoylglycerol  (cytosol)
   Genes: BLBBGE_RS01095

23. Phosphatidylserine syntase (n-C16:1), EC 2.7.8.8
   L-Serine + CDP-1,2-dihexadec-9-enoylglycerol -> CMP + 2 H+ + phosphatidylserine dihexadec-9-enoyl  (cytosol)
   Genes: BLBBGE_RS02615

24. Phosphatidylserine decarboxylase (n-C16:1), EC 4.1.1.65
   2 H+ + phosphatidylserine dihexadec-9-enoyl <-> CO2 + phosphatidylethanolamine dihexadec-9enoyl  (cytosol)
   Genes: BLBBGE_RS01100

25. sn-Glycerol-3-phosphate:NAD+ 2-oxidoreductase, EC 1.1.1.8, 1.1.1.94
   NADH + H+ + Glycerone-phosphate -> NAD + Glycerol-3-phosphate  (cytosol)

26. glycerol-3-phosphate acyltransferase (C18:0), EC 2.3.1.15
   H+ + Glycerol-3-phosphate + Octadecanoyl-ACP -> ACP + 1-octadecanoyl-sn-glycerol 3-phosphate  (cytosol)

27. 1-octadecanoyl-sn-glycerol 3-phosphate O-acyltransferase (n-C18:0), EC 2.3.1.51
   2 H+ + Octadecanoyl-ACP + 1-octadecanoyl-sn-glycerol 3-phosphate -> ACP + 1,2-dioctadecanoyl-sn-glycerol 3-phosphate  (cytosol)
   Genes: BLBBGE_RS02510

28. CDP-diacylglycerol synthetase (n-C18:0), EC 2.7.7.41
   CTP + 1,2-dioctadecanoyl-sn-glycerol 3-phosphate <-> PPi + H+ + CDP-1,2-dioctadecanoylglycerol  (cytosol)
   Genes: BLBBGE_RS01095

29. Phosphatidylserine syntase (n-C18:0), EC 2.7.8.8
   L-Serine + CDP-1,2-dioctadecanoylglycerol -> CMP + 2 H+ + phosphatidylserine dioctadecanoyl  (cytosol)
   Genes: BLBBGE_RS02615

30. Phosphatidylserine decarboxylase (n-C18:0), EC 4.1.1.65
   2 H+ + phosphatidylserine dioctadecanoyl <-> CO2 + phosphatidylethanolamine dioctadecanoyl  (cytosol)
   Genes: BLBBGE_RS01100

31. Phosphatidylglycerol synthase (n-C18:0), EC 2.7.8.5
   Glycerol-3-phosphate + CDP-1,2-dioctadecanoylglycerol -> CMP + Phosphatidylglycerophosphate dioctadecanoyl  (cytosol)

32. phosphatidylglycerol phosphate phosphatase (n-C18:0), EC 3.1.3.27
   H2O + Phosphatidylglycerophosphate dioctadecanoyl -> Phosphate + H+ + Phosphatidylglycerol dioctadecanoyl  (cytosol)

Subsystem: Glycerophospholipid metabolism